One subsystem of bin_006 (David-Lee86/min-com-choc), a genome-scale metabolic model of an organism or community that the file does not name: 7 reactions and 5 genes.

1. NADH:Fe2+ oxidoreductase
   2 a siderophore-bound Fe(III) + NADH → 2 a siderophore-bound Fe(II) + NAD+ + H+  (cytosol)

2. RXN-14960
   a siderophore-bound Fe(II) + H+ → a siderophore + Fe2+  (cytosol)

3. Fenton reaction
   hydrogen peroxide + Fe2+ → hydroxyl radical + OH- + Fe3+  (cytosol)

4. RXN-12539
   4-(methylsulfanyl)-2-oxobutanoate + hydroxyl radical → ethene + methanethiol + 2 CO2  (cytosol)

5. RXN-12541
   2 dioxygen + 2 Fe2+ → 2 superoxide + 2 Fe3+  (cytosol)

6. Superoxide:superoxide oxidoreductase
   2 superoxide + 2 H+ → hydrogen peroxide + dioxygen  (cytosol)
   Genes: bin_006_contig59_101254_101871_+

7. L-methionine:2-oxo-acid aminotransferase
   L-methionine + a 2-oxo carboxylate ⇌ 4-(methylsulfanyl)-2-oxobutanoate + a proteinogenic amino acid  (cytosol)
   Genes: (bin_006_contig46_38980_39249_+) or (bin_006_contig46_16346_17014_-) or (bin_006_contig46_16989_17624_-) or (bin_006_contig46_39246_40139_+)

Subsystem: ethylene biosynthesis III (microbes)